Tryptophan metabolism in Enterococcus faecalis ATCC 19433
Subsystem of AGORA2 Enterococcus faecalis ATCC 19433, a genome-scale metabolic model of Enterococcus faecalis ATCC 19433, version 2.01. It holds 5 reactions and 3 genes.

1. 3-Hydroxykynurenamine Decarboxy-Lyase (3HXKYNDCL), EC 1.1.1.59
   3-hydroxy-L-kynurenine + H+ -> 3-Hydroxykynurenamine + CO2  (cytosol)
   Genes: WP_002388895.1

2. Acetyl Coenzyme A C-Acetyltransferase (ACACT1r), EC 2.3.1.9
   2 Acetyl-CoA <-> Acetoacetyl-CoA + CoA  (cytosol)

3. 5-(2-Formylethyl)-4,6-dihydroxypicolinate: NADP+ Oxidoreductase (FEDHPNTOR)
   5-(beta-Formylethyl)-4,6-dihydroxypicolinate + H2O + NADP+ <-> 5-(beta-Carboxyethyl)-4,6-dihydroxypicolinate + 2 H+ + NADPH  (cytosol)
   Genes: WMC_RS08780 or WP_002381968.1

4. 5-(2-Formylethyl)-4,6-dihydroxypicolinate: NAD+ Oxidoreductase (FEDHPOR)
   5-(beta-Formylethyl)-4,6-dihydroxypicolinate + H2O + NAD+ <-> 5-(beta-Carboxyethyl)-4,6-dihydroxypicolinate + 2 H+ + NADH  (cytosol)
   Genes: WP_002381968.1 or WMC_RS08780

5. 3-Hydroxyanthranilate carboxylyase (HACL)
   3-hydroxyanthranilate <-> 2-Aminophenol + CO2  (cytosol)
   Genes: WP_002388895.1